Path2Models BMID000000141131: Tropane, piperidine and pyridine alkaloid biosynthesis
Organism: Mahella australiensis (strain DSM 15567 / CIP 107919 / 50-1 BON)
2 reactions and 4 genes.
The model assigns no subsystems; reactions are grouped by the KEGG pathway of their KEGG reaction, so a group may be only a fragment of its pathway. Arrows are two-way because the pipeline did not curate directions.

reaction | equation | compartment | EC | gene rule | PMID
MNXR32168_i: L-Phenylalanine:2-oxoglutarate aminotransferase | 2-oxoglutarate + L-phenylalanine <=> keto-phenylpyruvate + L-glutamate | intracellular | 2.6.1.1, 2.6.1.24, 2.6.1.42, 2.6.1.5, 2.6.1.57, 2.6.1.58, 2.6.1.60, 2.6.1.7, 2.6.1.9 | Mahau_1742 or Mahau_0662 or MetaCyc_GH33_681_MONOMER or MetaCyc_GH33_683_MONOMER | -
MNXR8072_i: L-phenylalanine:pyruvate aminotransferase | pyruvate + L-phenylalanine <=> keto-phenylpyruvate + L-alanine zwitterion | intracellular | 2.6.1.58 | Mahau_0662 or Mahau_1742 | -

Genes: Mahau_1742, Mahau_0662, MetaCyc_GH33_681_MONOMER, MetaCyc_GH33_683_MONOMER